# Oxidative phosphorylation - Pseudomonas chlororaphis subsp. piscium
KEGG pathway pchp00190
Organism: Pseudomonas chlororaphis subsp. piscium (Prokaryotes > Bacteria > other Gammaproteobacteria > Pseudomonas)
Derived from the reference map by orthology, which does not show that the pathway is active here.
Only part of this genome's gene assignments is listed here.
Class: Metabolism > Energy metabolism

[Reactions]
* Succinate + Quinone => Fumarate + Hydroquinone. Quinone + Succinate <=> Hydroquinone + Fumarate (R02164, EC 1.3.5.1). Catalysed by succinate dehydrogenase flavoprotein subunit: C4K32_1796; succinate dehydrogenase iron-sulfur subunit: C4K32_1797; succinate dehydrogenase cytochrome b subunit: C4K32_1794; succinate dehydrogenase membrane anchor subunit: C4K32_1795.
* Ubiquinone + NADH + H+ => Ubiquinol + NAD+. Ubiquinone + NADH + H+ + 4 H+ <=> Ubiquinol + NAD+ + 4 H+ (R11945, EC 7.1.1.2). Catalysed by NADH-quinone oxidoreductase subunit A: C4K32_3985; NADH-quinone oxidoreductase subunit B: C4K32_3986; NADH-quinone oxidoreductase subunit E: C4K32_3988; NADH-quinone oxidoreductase subunit F: C4K32_3989; NADH-quinone oxidoreductase subunit G: C4K32_3990; NADH-quinone oxidoreductase subunit H: C4K32_3991; NADH-quinone oxidoreductase subunit I: C4K32_3992; NADH-quinone oxidoreductase subunit J: C4K32_3993; NADH-quinone oxidoreductase subunit K: C4K32_3994; NADH-quinone oxidoreductase subunit L: C4K32_3995; NADH-quinone oxidoreductase subunit M: C4K32_3996; NADH-quinone oxidoreductase subunit N: C4K32_3997; NADH-quinone oxidoreductase subunit C/D: C4K32_3987.

[Other genes on the map]
* C4K32_2015: Cytochrome c oxidase (cbb3-type) subunit CcoN [K00404; EC 7.1.1.9]
* C4K32_2013: Cytochrome c oxidase (cbb3-type) subunit CcoQ [K00407]
* C4K32_2017: Cytochrome c oxidase (cbb3-type) subunit CcoQ [K00407]
* C4K32_5169: ubiquinol-cytochrome c reductase iron-sulfur subunit [K00411; EC 7.1.1.8]
* C4K32_5168: ubiquinol-cytochrome c reductase cytochrome b subunit [K00412]
* C4K32_5167: ubiquinol-cytochrome c reductase cytochrome c1 subunit [K00413]
* C4K32_5449: Cytochrome d ubiquinol oxidase subunit I [K00425; EC 7.1.1.7]
* C4K32_5448: Cytochrome d ubiquinol oxidase subunit II [K00426; EC 7.1.1.7]
* C4K32_6054: polyphosphate kinase [K00937; EC 2.7.4.1]
* C4K32_5555: inorganic pyrophosphatase [K01507; EC 3.6.1.1]
* C4K32_6317: F-type H+-transporting ATPase subunit a [K02108]
* C4K32_6315: F-type H+-transporting ATPase subunit b [K02109]
* C4K32_6316: F-type H+-transporting ATPase subunit c [K02110]
* C4K32_6313: F-type H+/Na+-transporting ATPase subunit alpha [K02111; EC 7.1.2.2, 7.2.2.1]
* C4K32_6311: F-type H+/Na+-transporting ATPase subunit beta [K02112; EC 7.1.2.2, 7.2.2.1]
* C4K32_6314: F-type H+-transporting ATPase subunit delta [K02113]
* C4K32_6310: F-type H+-transporting ATPase subunit epsilon [K02114]
* C4K32_6312: F-type H+-transporting ATPase subunit gamma [K02115]
* C4K32_0069: Heme O synthase, protoheme IX farnesyltransferase COX10-CtaB [K02257; EC 2.5.1.141]
* C4K32_0063: cytochrome c oxidase assembly protein subunit 11 [K02258]
* C4K32_0068: heme a synthase [K02259; EC 1.17.99.9]
* C4K32_0336: Alternative cytochrome c oxidase polypeptide CoxM [K02275; EC 7.1.1.9]
* C4K32_0338: Alternative cytochrome c oxidase polypeptide CoxO [K02276; EC 7.1.1.9]
* C4K32_0340: cytochrome c oxidase subunit IV [K02277; EC 7.1.1.9]
* C4K32_5126: cytochrome o ubiquinol oxidase subunit II [K02297; EC 7.1.1.3]
* C4K32_5125: cytochrome o ubiquinol oxidase subunit I [K02298; EC 7.1.1.3]
* C4K32_5124: cytochrome o ubiquinol oxidase subunit III [K02299]
* C4K32_5123: cytochrome o ubiquinol oxidase subunit IV [K02300]
* C4K32_5380: NADH:quinone reductase (non-electrogenic) [K03885; EC 1.6.5.9]
* C4K32_0335: Cytochrome c [K08738]
* C4K32_4927: Cytochrome c [K08738]
* C4K32_5087: Polyphosphate kinase 2 [K22468; EC 2.7.4.34]

[Modules complete in this genome]
* Cytochrome c oxidase, cbb3-type (M00156)
* NADH:quinone oxidoreductase, prokaryotes (M00144)
* Succinate dehydrogenase, prokaryotes (M00149)
* Cytochrome bc1 complex respiratory unit (M00151)
* Cytochrome c oxidase, prokaryotes (M00155)
* Cytochrome o ubiquinol oxidase (M00417)
* F-type ATPase, prokaryotes and chloroplasts (M00157)
